Citrobacter_youngae_Metacyc (JunGeng/Microbiota-D3): formaldehyde assimilation I (serine pathway)
Organism: Citrobacter youngae
6 reactions and 7 genes.

1. serine hydroxymethyltransferase;5,10-methylenetetrahydrofolate:glycine hydroxymethyltransferase (GLYOHMETRANS-RXN), EC 2.1.2.1
   L-serine + H4PteGlun <-> glycine + (-)CH2H4folate + H2O  (system)
   Genes: glyA

2. glycerate 2-kinase (GKI-RXN), EC 2.7.1.165
   ATP + (R)-glycerate -> 2-phospho-D-glycerate + ADP + H+  (system)
   Genes: WP_061068667.1 or WP_115642959.1

3. 2,3-bisphosphoglycerate-dependent phosphoglycerate mutase (RXN-15513), EC 5.4.2.11
   2-phospho-D-glycerate <-> 3-phospho-D-glycerate  (system)
   Genes: gpmA

4. enolase;phosphoglycerate enolase;phosphopyruvate hydratase (2PGADEHYDRAT-RXN), EC 4.2.1.11
   2-phospho-D-glycerate <-> phosphoenolpyruvate + H2O  (system)
   Genes: eno

5. phosphoenolpyruvate carboxylase (PEPCARBOX-RXN), EC 4.1.1.31
   hydrogencarbonate + phosphoenolpyruvate -> oxaloacetate + phosphate  (system)
   Genes: ppc

6. malate dehydrogenase;malate dehydrogenase (NAD-linked);malate dehydrogenase (NAD) (MALATE-DEH-RXN), EC 1.1.1.37
   (S)-malate + NAD+ <-> NADH + oxaloacetate + H+  (system)
   Genes: mdh

Genes: glyA, gpmA, WP_061068667.1, WP_115642959.1, eno, ppc, mdh